Pathway: Glutathione metabolism - Cereibacter sphaeroides 2.4.1
KEGG pathway rsp00480
Organism: Cereibacter sphaeroides 2.4.1 (Prokaryotes > Bacteria > Alphaproteobacteria > Cereibacter)
Projected from a reference pathway through KEGG orthologs, so not all of it need apply to this organism.
Class: Metabolism > Metabolism of other amino acids

Glutathione biosynthesis, glutamate => glutathione (module M00118, complete in this genome):
1. L-Glutamate => gamma-L-Glutamyl-L-cysteine. ATP + L-Glutamate + L-Cysteine <=> ADP + Orthophosphate + gamma-L-Glutamyl-L-cysteine (R00894, EC 6.3.2.2). Catalysed by glutamate---cysteine ligase: gshA (RSP_1005).
2. gamma-L-Glutamyl-L-cysteine => Glutathione. ATP + gamma-L-Glutamyl-L-cysteine + Glycine <=> ADP + Orthophosphate + Glutathione (R00497, EC 6.3.2.3). Catalysed by glutathione synthase: gshB (RSP_1815).

Further reactions:
* 5-Oxoproline => L-Glutamate. ATP + 5-Oxoproline + 2 H2O <=> ADP + Orthophosphate + L-Glutamate (R00251, EC 3.5.2.9). Catalysed by 5-oxoprolinase (ATP-hydrolysing) subunit A: RSP_3454.
* NADPH + Glutathione disulfide => NADP+ + Glutathione. 2 Glutathione + NADP+ <=> Glutathione disulfide + NADPH + H+ (R00115, EC 1.8.1.7). Catalysed by glutathione reductase (NADPH): gor (RSP_0358).
* Glutathione => Glutathione disulfide. Hydrogen peroxide + 2 Glutathione <=> Glutathione disulfide + 2 H2O (R00274, EC 1.11.1.9). Catalysed by glutathione peroxidase: RSP_2389.
* Glutathione => Cys-Gly + L-Glutamate. Glutathione + H2O <=> Cys-Gly + L-Glutamate (R00494, EC 3.4.19.13). Catalysed by gamma-glutamyltranspeptidase / glutathione hydrolase: RSP_1499, ggt (RSP_3272).
* Cys-Gly => Glycine + L-Cysteine. Cys-Gly + H2O <=> L-Cysteine + Glycine (R00899, EC 3.4.11.1, 3.4.11.2). Catalysed by leucyl aminopeptidase: RSP_1379, RSP_2899; aminopeptidase N: RSP_1982.
* Glutathione + L-Amino acid => (5-L-Glutamyl)-L-amino acid + Cys-Gly. Glutathione + L-Amino acid <=> Cys-Gly + (5-L-Glutamyl)-L-amino acid (R01262, EC 2.3.2.2). Catalysed by gamma-glutamyltranspeptidase / glutathione hydrolase: RSP_1499, ggt.
* RX + Glutathione => R-S-Glutathione. RX + Glutathione <=> Halide + R-S-Glutathione (R03522, EC 2.5.1.18). Catalysed by glutathione S-transferase: RSP_0769, RSP_0897, Gst (RSP_1144), RSP_3110, RSP_3111, RSP_3377.
* R-S-Glutathione => R-S-Cysteinylglycine + L-Glutamate. R-S-Glutathione + H2O <=> R-S-Cysteinylglycine + L-Glutamate (R03916, EC 2.3.2.2). Catalysed by gamma-glutamyltranspeptidase / glutathione hydrolase: RSP_1499, ggt.
* R-S-Cysteinylglycine => S-Substituted L-cysteine + Glycine. R-S-Cysteinylglycine + H2O <=> S-Substituted L-cysteine + Glycine (R04951, EC 3.4.11.1, 3.4.11.2). Catalysed by leucyl aminopeptidase: RSP_1379, RSP_2899; aminopeptidase N: RSP_1982.
* Glutathione <=> Cys-Gly + 5-Oxoproline (R11861, EC 4.3.2.7). Catalysed by glutathione-specific gamma-glutamylcyclotransferase: RSP_2287.
* Glutathione => Glutathione disulfide. 2 Glutathione + ROOH <=> Glutathione disulfide + H2O + ROH (R12578, EC 1.11.1.27). Catalysed by glutaredoxin/glutathione-dependent peroxiredoxin: RSP_0899.
* NADP+ => NADPH. Isocitrate + NADP+ <=> 2-Oxoglutarate + CO2 + NADPH + H+ (R00267, EC 1.1.1.42). Catalysed by isocitrate dehydrogenase: RSP_0446, icd (RSP_1559).
* NADP+ => NADPH. beta-D-Glucose 6-phosphate + NADP+ <=> D-Glucono-1,5-lactone 6-phosphate + NADPH + H+ (R02736, EC 1.1.1.363, 1.1.1.49). Catalysed by glucose-6-phosphate 1-dehydrogenase: zwf (RSP_2734).
* L-Ornithine => Putrescine. L-Ornithine <=> Putrescine + CO2 (R00670, EC 4.1.1.17). Catalysed by ornithine decarboxylase: RSP_1991.

Modules complete in this genome:
* Glutathione biosynthesis, glutamate => glutathione (M00118)
